One subsystem of Scybalousia_sp900543675_corn_gapFilled_adapted (ParkinsonLab/Chicken_microbiome), a genome-scale metabolic model of an organism or community that the file does not name: 4 reactions and 13 genes.
The model file names no subsystems; reactions are grouped by the subsystem or pathway that their identifiers have in BiGG, VMH, KEGG or MetaCyc, so a group may be only a fragment of its pathway.

- H2O + ATP -> Phosphate + H+ + ADP in the cytosol. ATP phosphohydrolase (protein-secreting) (EC 7.6.2.2, 3.6.3.44), encoded by (k141_212_4618_3920 or k141_237_451_1938 or k141_257_6107_4530 or k141_393_1128_3092 or k141_426_2492_1050 or k141_483_5670_6548 or k141_497_8488_7448 or k141_525_9412_8042 or k141_692_20927_19485 or k141_722_17217_18704 or k141_787_17988_19103) and k141_257_4441_2672 and k141_468_29047_31851.
- Prenol-45n teichoic acid + Peptidoglycan polymer (n-1 subunits) <-> H+ + Undecaprenylphosphate + glycerol teichoic acid (n=45), linked, unsubstituted in the cytosol. Teichoic acid (unsubstituted) export (EC 7.5.2.4, 3.6.3.40), encoded by k141_212_4618_3920.
- Peptidoglycan polymer (n-1 subunits) + Prenol-45n teichoic acid-glucose substituted <-> H+ + Undecaprenylphosphate + glycerol teichoic acid (n=45), linked, glucose substituted in the cytosol. Teichoic acid (glucose substituted) export (EC 7.5.2.4, 3.6.3.40), encoded by k141_212_4618_3920.
- Peptidoglycan polymer (n-1 subunits) + Prenol-45n teichoic acid-alanine substituted <-> H+ + Undecaprenylphosphate + glycerol teichoic acid (n=45), linked, D-ala substituted in the cytosol. Teichoic acid (D-alanine substituted) export (EC 7.5.2.4, 3.6.3.40), encoded by k141_212_4618_3920.

Subsystem: poly(3-O-beta-D-glucopyranosyl-N-acetylgalactosamine 1-phosphate) wall teichoic acid biosynthesis